De Novo Triacylglycerol Biosynthesis TG(18:3(9Z,12Z,15Z)/20:3(8Z,11Z,14Z)/18:4(6Z,9Z,12Z,15Z)) (SMP0033386, PW034288)

Organism: Homo sapiens
Category: Metabolite Pathway / Metabolic

Steps
1. NADH + Dihydroxyacetone phosphate + Hydrogen Ion => NAD + Glycerol 3-phosphate; enzyme: Glycerol-3-phosphate dehydrogenase [NAD(+)], cytoplasmic (GPD1)
2. alpha-Linolenoyl-CoA + Glycerol 3-phosphate => Coenzyme A + LPA(18:3(9Z,12Z,15Z)/0:0); enzyme: Glycerol-3-phosphate acyltransferase 1, mitochondrial (GPAM)
3. Dihomo-gamma-Linolenoyl-CoA + LPA(18:3(9Z,12Z,15Z)/0:0) => Coenzyme A + PA(18:3(9Z,12Z,15Z)/20:3(8Z,11Z,14Z)); enzyme: 1-acyl-sn-glycerol-3-phosphate acyltransferase alpha (AGPAT1)
4. Water + PA(18:3(9Z,12Z,15Z)/20:3(8Z,11Z,14Z)) => DG(18:3(9Z,12Z,15Z)/20:3(8Z,11Z,14Z)/0:0) + Phosphate; enzyme: Phosphatidate phosphatase LPIN1 (LPIN1)
5. DG(18:3(9Z,12Z,15Z)/20:3(8Z,11Z,14Z)/0:0) + Stearidonoyl-CoA => TG(18:3(9Z,12Z,15Z)/20:3(8Z,11Z,14Z)/18:4(6Z,9Z,12Z,15Z)) + Coenzyme A; enzyme: Diacylglycerol O-acyltransferase 1 (DGAT1)

Linked pathways
Glycolysis via Dihydroxyacetone phosphate

Proteins
Glycerol-3-phosphate acyltransferase 1, mitochondrial (GPAM, Q9HCL2); Glycerol-3-phosphate dehydrogenase [NAD(+)], cytoplasmic (GPD1, P21695); 1-acyl-sn-glycerol-3-phosphate acyltransferase alpha (AGPAT1, Q99943); Diacylglycerol O-acyltransferase 1 (DGAT1, O75907); Phosphatidate phosphatase LPIN1 (LPIN1, Q14693)

Metabolites
Coenzyme A; DG(18:3(9Z,12Z,15Z)/20:3(8Z,11Z,14Z)/0:0); Dihomo-gamma-Linolenoyl-CoA; Dihydroxyacetone phosphate; Glycerol 3-phosphate; Hydrogen Ion; LPA(18:3(9Z,12Z,15Z)/0:0); NAD; NADH; PA(18:3(9Z,12Z,15Z)/20:3(8Z,11Z,14Z)); Phosphate; Stearidonoyl-CoA; TG(18:3(9Z,12Z,15Z)/20:3(8Z,11Z,14Z)/18:4(6Z,9Z,12Z,15Z)); Water; alpha-Linolenoyl-CoA

Summary
A triglyceride (TG, triacylglycerol, TAG, or triacylglyceride) is an ester derived from glycerol and three fatty acids. Triglycerides are the main constituents of body fat in humans and other animals, as well as vegetable fat. They are also present in the blood to enable the bidirectional transference of adipose fat and blood glucose from the liver, and are a major component of human skin oils. (Wikipedia) De novo biosynthesis of triglycerides is also known as the phosphatidic acid pathway, and it is mainly associated with the liver and adipose tissue. All membrane-localized enzymes are coloured dark green in the image. First, dihydroxyacetone phosphate (or glycerone phosphate) from glycolysis is used by the cytosolic enzyme glycerol-3-phosphate dehydrogenase [NAD(+)] to synthesize sn-glycerol 3-phosphate. Second, the mitochondrial outer membrane enzyme glycerol-3-phosphate acyltransferase esterifies an acyl-group to the sn-1 position of sn-glycerol 3-phosphate to form 1-acyl-sn-glycerol 3-phosphate (lysophosphatidic acid or LPA). The next three steps are localized to the endoplasmic reticulum membrane. The enzyme 1-acyl-sn-glycerol-3-phosphate acyltransferase converts LPA into phosphatidic acid (1,2-diacyl-sn-glycerol 3-phosphate) by esterifying an acyl-group to the sn-2 position of the glycerol backbone. Next, magnesium-dependent phosphatidate phosphatase catalyzes the conversion of phosphatidic acid into diacylglycerol. Last, the enzyme diacylglycerol O-acyltransferase synthesizes triacylglycerol from diacylglycerol and a fatty acyl-CoA.

References
PMID 18238778, PMID 21873652, PMID 16214399, PMID 8944226, PMID 24549054, PMID 7772607, PMID 14702039, PMID 17974005